SRR9219922.asm1 (Gibbons-Lab/2021_microbiome_course_data): Cysteine Metabolism
Organism: an organism or community that the file does not name
16 reactions and 17 genes.
The model file names no subsystems; reactions are grouped by the subsystem or pathway that their identifiers have in BiGG, VMH, KEGG or MetaCyc, so a group may be only a fragment of its pathway.

reaction | equation | compartment | EC | gene rule | PMID
3-sulfino-alanine transaminase (irreversible) | 3-Sulfino-L-alanine + 2-Oxoglutarate + H+ ⇌ 3-Sulfinopyruvate + L-Glutamate | cytosol | 2.6.1.1 | k141_355_59 | -
Alanyl aminopeptidase (cys-gly) | Cys Gly + H2O → L-Cysteine + Glycine | cytosol | 3.4.11.1, 3.4.11.2, 3.4.11.23, 3.4.13.-, 3.4.13.18 | k141_152_9 or k141_317_45 or (k141_253_17 and k141_267_68) | -
Cysteine Desulfhydrase | L-Cysteine + H2O → Hydrogen sulfide + Ammonium + Pyruvate | cytosol | 4.4.1.1, 4.4.1.28, 4.4.1.8 | k141_191_1 or k141_371_22 | -
Cysteine synthase | O-Acetyl-L-serine + Hydrogen sulfide → Acetate + L-Cysteine + H+ | cytosol | 2.5.1.47, 2.5.1.65 | k141_191_1 or k141_191_3 | -
Cysteine desulfurase | L-Cysteine ⇌ L-Alanine + Sulfur | cytosol | - | k141_317_45 | -
Cysteine transaminase | 2-Oxoglutarate + L-Cysteine → L-Glutamate + Mercaptopyruvate | cytosol | 2.6.1.1, 2.6.1.3 | k141_355_59 or k141_63_15 | -
Cysteine synthase | O-Acetyl-L-serine + Hydrogen sulfide → Acetate + L-Cysteine + H+ | cytosol | 2.5.1.47, 2.5.1.65 | k141_191_3 | -
ASPA2 | 3-Sulfino-L-alanine + 2-Oxoglutarate + H+ → 3-Sulfinopyruvate + L-Glutamate | cytosol | - | k141_63_15 | -
Sulfate adenyltransferase | ATP + GTP + H2O + Sulfate → Adenosine 5'-phosphosulfate + GDP + Phosphate + Diphosphate | cytosol | 2.7.7.4 | k141_97_10 and k141_97_9 | -
Adenylyl-sulfate kinase | Adenosine 5'-phosphosulfate + ATP → ADP + H+ + 3'-Phosphoadenylyl sulfate | cytosol | 2.7.1.25 | k141_97_9 or (k141_97_10 and k141_97_9) | -
Phosphoadenylyl-sulfate reductase (thioredoxin) | 3'-Phosphoadenylyl sulfate + Reduced thioredoxin → 2 H+ + Adenosine 3',5'-bisphosphate + Sulfite + Oxidized thioredoxin | cytosol | 1.8.4.8 | k141_106_19 or k141_167_21 or k141_346_37 | -
Sulfite reductase (NADPH2) | 5 H+ + 3 NADPH + Sulfite → 3 H2O + Hydrogen sulfide + 3 NADP+ | cytosol | 1.8.1.2 | k141_115_65 or k141_397_26 | -
Serine O-acetyltransferase | Acetyl-CoA + L-Serine ⇌ O-Acetyl-L-serine + CoA | cytosol | 2.3.1.30 | k141_125_14 | -
Cysteine synthase  Thiosulfate | O-Acetyl-L-serine + Reduced thioredoxin + Thiosulfate → Acetate + L-Cysteine + H+ + Sulfite + Oxidized thioredoxin | cytosol | 2.5.1.47, 2.5.1.49, 4.2.99.8 | k141_191_1 or k141_191_3 | -
O-acetyl-L-serine sulfhydrylase | O-Acetyl-L-serine + Thiosulfate → Acetate + S-Sulfo-L-cysteine | cytosol | 2.5.1.47 | k141_191_3 | -
S-sulfo-L-cysteine sulfite lyase | 2 Reduced glutathione + S-Sulfo-L-cysteine → L-Cysteine + Oxidized glutathione + H+ + Sulfite | cytosol | - | - | -

Genes: k141_355_59, k141_97_9, k141_97_10, k141_191_1, k141_191_3, k141_152_9, k141_317_45, k141_253_17, k141_267_68, k141_63_15, k141_371_22, k141_106_19, k141_167_21, k141_346_37, k141_125_14, k141_115_65, k141_397_26